Reactions with no subsystem in Homo sapiens (part 85 of 100)
Subsystem of ecHuman-GEM-integrated (HanhanXioyoge/ECOMAP), a genome-scale metabolic model of Homo sapiens. It holds 24260 reactions and 1890 genes.

- pravastatin -> 3-alpha-iso-pravastatin in the cytosol. isomerization of pravastatin to 3-alpha-iso-pravastatin in hepatocytes, no gene assigned.
- SAM + 3-hydroxy-acetaminophen -> H+ + SAH + 3-methoxy-acetaminophen in the cytosol. formation of 3-methoxy-acetaminophen in hepatocytes, no gene assigned.
- PAPS + SAH + 3-methoxy-acetaminophen -> PAP + SAM + sulphate-conjugate-3-methoxy-acetaminophen in the cytosol. sulphation of 3-methoxy-acetaminophen in hepatocytes, no gene assigned.
- H+ + NADPH + O2 + acetaminophen/paracetamol -> H2O + NADP+ + 3-hydroxy-acetaminophen in the endoplasmic reticulum. oxidation of acetaminophen to 3-OH-acetaminophen in hepatocytes (EC 1.14.13.-), encoded by CYP2E1.
- H+ + NADPH + O2 + acetaminophen/paracetamol -> H2O + NADP+ + 3-hydroxy-acetaminophen in the endoplasmic reticulum. oxidation of acetaminophen to 3-OH-acetaminophen in hepatocytes (EC 1.14.13.-), encoded by CYP2A6.
- H+ + NADPH + O2 + Gliclazide -> H2O + NADP+ + 4-beta-OH-gliclazide in the endoplasmic reticulum. oxidation of gliclazide to 4-beta-OH-gliclazide in hepatocytes, no gene assigned.
- H+ + NADPH + O2 + Midazolam -> H2O + NADP+ + 4-OH-midazolam in the endoplasmic reticulum. oxidation of midazolam to 4-OH-midazolam in hepatocytes (EC 1.14.13.-, 1.14.14.1), encoded by CYP3A5.
- H+ + NADPH + O2 + 4-OH-midazolam -> 1,4-Dihydroxy-midazolam + H2O + NADP+ in the endoplasmic reticulum. oxidation of 4-OH-midazolam to 1,4-Dihydroxy-midazolam in hepatocytes (EC 1.14.13.-, 1.14.14.1), encoded by CYP3A5.
- H+ + NADPH + O2 + 4-OH-midazolam -> 1,4-Dihydroxy-midazolam + H2O + NADP+ in the endoplasmic reticulum. oxidation of 4-OH-midazolam to 1,4-Dihydroxy-midazolam in hepatocytes (EC 1.14.13.-, 1.14.14.1), encoded by CYP3A4.
- UDP-glucuronate + 4-OH-midazolam -> H+ + UDP + 4-OH-midazolam-glucuronide in the endoplasmic reticulum. glucuronidation of 4-OH-midazolam in enterocytes, encoded by UGT2B4.
- UDP-glucuronate + 4-OH-midazolam -> H+ + UDP + 4-OH-midazolam-glucuronide in the endoplasmic reticulum. glucuronidation of 4-OH-midazolam in enterocytes, encoded by UGT2B7.
- UDP-glucuronate + 4-OH-midazolam -> H+ + UDP + 4-OH-midazolam-glucuronide in the endoplasmic reticulum. glucuronidation of 4-OH-midazolam in enterocytes, encoded by UGT1A4.
- H+ + NADPH + O2 + Midazolam -> H2O + NADP+ + 4-OH-midazolam in the endoplasmic reticulum. oxidation of midazolam to 4-OH-midazolam in hepatocytes (EC 1.14.13.-, 1.14.14.1), encoded by CYP3A4.
- H+ + NADPH + O2 + 3-alpha-iso-pravastatin -> H2O + NADP+ + 5,6-epoxy-3-alpha-iso-pravastatin in the endoplasmic reticulum. oxidation of 3-alpha-iso-pravastatin to 5,6-epoxy-3-alpha-iso-pravastatin in hepatocytes (EC 1.14.13.-), encoded by CYP3A4.
- H+ + NADPH + O2 + Gliclazide -> H2O + NADP+ + 6-alpha-OH-gliclazide in the endoplasmic reticulum. oxidation of gliclazide to 6-alpha-OH-gliclazide in hepatocytes, no gene assigned.
- H+ + NADPH + O2 + Gliclazide -> H2O + NADP+ + 6-beta-OH-gliclazide in the endoplasmic reticulum. oxidation of gliclazide to 6-beta-OH-gliclazide in hepatocytes (EC 1.14.13.-, 1.14.14.1), encoded by CYP2D6.
- UDP-glucuronate + 6-beta-OH-gliclazide -> H+ + UDP + 6-beta-OH-gliclazide-glucuronide in the endoplasmic reticulum. glucuronidation of 6-beta-OH-gliclazide-glucuronide in hepatocytes, no gene assigned.
- H+ + NADPH + O2 + Gliclazide -> H2O + NADP+ + 6-beta-OH-gliclazide in the endoplasmic reticulum. oxidation of gliclazide to 6-beta-OH-gliclazide in hepatocytes (EC 1.14.13.-, 1.14.14.1), encoded by CYP2C9.
- H+ + NADPH + O2 + Gliclazide -> H2O + NADP+ + 6-beta-OH-gliclazide in the endoplasmic reticulum. oxidation of gliclazide to 6-beta-OH-gliclazide in hepatocytes (EC 1.14.13.-, 1.14.14.1), encoded by CYP2C8.
- H+ + NADPH + O2 + Gliclazide -> H2O + NADP+ + 6-beta-OH-gliclazide in the endoplasmic reticulum. oxidation of gliclazide to 6-beta-OH-gliclazide in hepatocytes (EC 1.14.13.-, 1.14.14.1), encoded by CYP2C19.
- H2O + 6'-beta-carboxy-simvastatin-lactone form -> H+ + 6'-beta-carboxy-simvastatin-acid form in the cytosol. conversion of 6-beta-carboxy simvastatin lactone to acid form (EC 3.1.1.2), encoded by PON3.
- pravastatin -> 6-epipravastatin in the cytosol. isomerization of pravastatin to 6-epi-pravastatin in hepatocytes, no gene assigned.
- H2O + 6'-beta-hydroxy-lovastatin lactone form -> H+ + 6'-beta-hydroxy-lovastatin-acid form in the cytosol. conversion of lactone form of 6-beta-hydroxy-lovastatin to acid form (EC 3.1.1.2), encoded by PON3.
- 6'-beta-hydroxy-lovastatin-acid form -> 3'-hydroxy-iso-delta-4',5'-hydroxy acid form of lovastatin in the cytosol. acid catalyzed rearrangement of 6-beta-hydroxy-lovastatin-acid form, no gene assigned.
- H2O + 6'-beta-hydroxy-methyl-simvastatin-lactone form -> H+ + 6'-beta-hydroxy-methyl-simvastatin-acid form in the cytosol. conversion of 6-beta-hydroxy-methyl simvastatin lactone to acid form (EC 3.1.1.2), encoded by PON3.
- H2O + 6'-beta-hydroxy simvastatin lactone -> H+ + 6'-beta-hydroxy simvastatin acid in the cytosol. conversion of 6-beta-hydroxy simvastatin lactone to acid form (EC 3.1.1.2), encoded by PON3.
- H2O + 6'-exomethylene-lovastatin lactone form -> H+ + 6'-exomethylene-lovastatin-acid form in the cytosol. conversion of lactone form of 6-exomethylene-lovastatin to acid form (EC 3.1.1.2), encoded by PON3.
- H+ + NADPH + O2 + Gliclazide -> H2O + NADP+ + 7-alpha-OH-gliclazide in the endoplasmic reticulum. oxidation of gliclazide to 7-alpha-OH-gliclazide in hepatocytes, no gene assigned.
- H+ + NADPH + O2 + Gliclazide -> H2O + NADP+ + 7-beta-OH-gliclazide in the endoplasmic reticulum. oxidation of gliclazide to 7-beta-OH-gliclazide in hepatocytes (EC 1.14.13.-, 1.14.14.1), encoded by CYP2C9.
- UDP-glucuronate + 7-beta-OH-gliclazide -> H+ + UDP + 7-beta-OH-gliclazide-glucuronide in the endoplasmic reticulum. glucuronidation of 7-beta-OH-gliclazide-glucuronide in hepatocytes, no gene assigned.
- H+ + NADPH + O2 + Gliclazide -> H2O + NADP+ + 7-beta-OH-gliclazide in the endoplasmic reticulum. oxidation of gliclazide to 7-beta-OH-gliclazide in hepatocytes (EC 1.14.13.-, 1.14.14.1), encoded by CYP2C8.
- H+ + NADPH + O2 + Gliclazide -> H2O + NADP+ + 7-beta-OH-gliclazide in the endoplasmic reticulum. oxidation of gliclazide to 7-beta-OH-gliclazide in hepatocytes (EC 1.14.13.-, 1.14.14.1), encoded by CYP2C19.
- H+ + NADPH + O2 + 3-alpha-iso-pravastatin -> H2O + NADP+ + 7-hydroxy-3-alpha-iso-pravastatin in the endoplasmic reticulum. oxidation of 3-alpha-iso-pravastatin to 7-hydroxy-3-alpha-iso-pravastatin in hepatocytes (EC 1.14.13.-), encoded by CYP3A4.
- H2O + O2 + allopurinol -> H2O2 + oxypurinol in the cytosol. oxidation of allopurinol to oxypurinol in hepatocytes (EC 1.17.3.2, 1.2.3.1), encoded by AOX1.
- H2O + O2 + allopurinol -> H2O2 + oxypurinol in the cytosol. oxidation of allopurinol to oxypurinol in hepatocytes (EC 1.17.3.2, 1.2.3.1), encoded by XDH.
- H+ + SAH + AM1A (cyclosporine) -> SAM + AM1A4N (cyclosporine) in the cytosol. demethylation of AM1A to AM1A4N in hepatocytes, no gene assigned.
- NADPH + O2 + AM1AL (cyclosporine) -> H2O + NADP+ + AM1A (cyclosporine) in the endoplasmic reticulum. formation of AM1A-cyclosporine in hepatocytes, no gene assigned.
- NADP+ + AM1 (cyclosporine) -> H+ + NADPH + AM1AL (cyclosporine) in the cytosol. formation of AM1AL-cyclosporine in hepatocytes, no gene assigned.
- H+ + SAH + AM1c9 (cyclosporine) -> SAM + AM1c4N9 (cyclosporine) in the cytosol. demethylation of AM1c9 to AM1c4N9 in hepatocytes (alternative mechanism), no gene assigned.
- H+ + NADPH + O2 + cyclosporine -> H2O + NADP+ + AM1c (cyclosporine) in the endoplasmic reticulum. oxidation of cyclosporine to AM1c in hepatocytes, no gene assigned.
- O2 + AM1c (cyclosporine) -> H+ + H2O + AM1Ac (cyclosporine) in the endoplasmic reticulum. oxidation of AM1c to AM1Ac in hepatocytes (alternative mechanism), no gene assigned.
- H+ + NADPH + O2 + AM1c (cyclosporine) -> H2O + NADP+ + AM1c9 (cyclosporine) in the endoplasmic reticulum. oxidation of AM1c to AM1c9 in hepatocytes (alternative mechanism), no gene assigned.
- UDP-glucuronate + AM1c (cyclosporine) -> H+ + UDP + AM1c-glucuronide (cyclosporine) in the endoplasmic reticulum. glucuronidation of AM1c in hepatocytes, no gene assigned.
- H+ + NADPH + O2 + cyclosporine -> H2O + NADP+ + AM1 (cyclosporine) in the endoplasmic reticulum. oxidation of cyclosporine to AM1 in hepatocytes (EC 1.14.13.-, 1.14.14.1), encoded by CYP3A5.
- H+ + NADPH + O2 + AM1 (cyclosporine) -> H2O + NADP+ + AM19 (cyclosporine) in the endoplasmic reticulum. alternative pathway for formation of AM19 from AM1 in hepatocytes (EC 1.14.13.-, 1.14.14.1), encoded by CYP3A5.
- H+ + NADPH + O2 + AM1 (cyclosporine) -> H2O + NADP+ + AM19 (cyclosporine) in the endoplasmic reticulum. alternative pathway for formation of AM19 from AM1 in hepatocytes (EC 1.14.13.-, 1.14.14.1), encoded by CYP3A4.
- H+ + NADPH + O2 + cyclosporine -> H2O + NADP+ + AM1 (cyclosporine) in the endoplasmic reticulum. oxidation of cyclosporine to AM1 in hepatocytes (EC 1.14.13.-, 1.14.14.1), encoded by CYP3A4.
- H+ + SAH + AM9 (cyclosporine) -> SAM + AM4N9 (cyclosporine) in the cytosol. demethylation of AM9 to AM4N9 in hepatocytes, no gene assigned.
- H+ + NADPH + O2 + AM4N (cyclosporine) -> H2O + NADP+ + AM4N9 (cyclosporine) in the endoplasmic reticulum. oxidation of AM4N to AM4N9 in hepatocytes, no gene assigned.
- H+ + SAH + cyclosporine -> SAM + AM4N (cyclosporine) in the cytosol. demethylation of cyclosporine to AM4N in hepatocytes, no gene assigned.
- H+ + NADPH + O2 + cyclosporine -> H2O + NADP+ + AM9 (cyclosporine) in the endoplasmic reticulum. oxidation of cyclosporine to AM9 in hepatocytes (EC 1.14.13.-, 1.14.14.1), encoded by CYP3A5.
- H+ + NADPH + O2 + AM9 (cyclosporine) -> H2O + NADP+ + AM19 (cyclosporine) in the endoplasmic reticulum. oxidation of AM9 to AM19 (cyclosporine) in hepatocytes, no gene assigned.
- H+ + NADPH + O2 + cyclosporine -> H2O + NADP+ + AM9 (cyclosporine) in the endoplasmic reticulum. oxidation of cyclosporine to AM9 in hepatocytes (EC 1.14.13.-, 1.14.14.1), encoded by CYP3A4.
- H+ + H2O + SAH + cerivastatin-M22 -> SAM + cerivastatin-M1 in the cytosol. de-lactonization of cerivastatin-M22 to cerivastatin-M1 in hepatocytes, no gene assigned.
- 2 H+ + NADPH + O2 + SAH + cerivastatin -> H2O2 + NADP+ + SAM + cerivastatin-M1 in the endoplasmic reticulum. demethylation of cerivastatin to M1 in hepatocytes (EC 1.14.14.1, 1.14.13.-), encoded by CYP2C8.
- H+ + NADPH + O2 + cerivastatin-M1 -> H2O + NADP+ + cerivastatin-M24 in the endoplasmic reticulum. hydroxylation of cerivastatin-M1 to M24 in hepatocytes (EC 1.14.14.1, 1.14.13.-), encoded by CYP2C8.
- H+ + NADPH + O2 + cerivastatin-M1 -> H2O + NADP+ + cerivastatin-M24 in the endoplasmic reticulum. hydroxylation of cerivastatin-M1 to M24 in hepatocytes (EC 1.14.14.1, 1.14.13.-), encoded by CYP3A4.
- UDP-glucuronate + cerivastatin-M1 -> H+ + UDP + cerivastatin-M1-glucuronide in the endoplasmic reticulum. glucuronidation of cerivastatin-M1 (EC 2.4.1.17), encoded by UGT1A1.
- H2O + cerivastatin-M1-glucuronide -> glucuronate + cerivastatin-M1 in the endoplasmic reticulum. beta-glucuronidase of cerivastatin-M1-glucuronide to M1 form (EC 3.2.1.31), encoded by GUSB.
- glucuronate + H+ + NADPH -> L-gulonate + NADP+ in the endoplasmic reticulum. L-gulonate:NADP+ 6-oxidoreductase, encoded by AKR1A1.
- L-gulonate + NADP+ -> glucuronate + H+ + NADPH in the endoplasmic reticulum. L-gulonate:NADP+ 6-oxidoreductase (reversible), encoded by AKR1A1.
- glucuronate + H+ -> D-glucurono-6,3-lactone + H2O in the endoplasmic reticulum. (reversible), no gene assigned.
- D-glucurono-6,3-lactone + H2O -> glucuronate + H+ in the endoplasmic reticulum. MAR08345, no gene assigned.
- H+ + L-gulonate -> H2O + L-gulono-1,4-lactone in the endoplasmic reticulum. L-Gulono-1,4-lactone lactonohydrolase (reversible), encoded by RGN.
- H2O + L-gulono-1,4-lactone -> H+ + L-gulonate in the endoplasmic reticulum. L-Gulono-1,4-lactone lactonohydrolase, encoded by RGN.
- UDP-glucuronate + cerivastatin-M1 -> H+ + UDP + cerivastatin-M1-glucuronide in the endoplasmic reticulum. glucuronidation of cerivastatin-M1 (EC 2.4.1.17), encoded by UGT1A3.
- SAM + cerivastatin-M1-glucuronide -> glucuronate + H+ + SAH + cerivastatin-M22 in the endoplasmic reticulum. spontaneous conversion of glucuronide to cerivastatin-M22 in hepatocytes, no gene assigned.
- 2 H+ + NADPH + O2 + SAH + cerivastatin -> H2O2 + NADP+ + SAM + cerivastatin-M1 in the endoplasmic reticulum. demethylation of cerivastatin to M1 in hepatocytes (EC 1.14.14.1, 1.14.13.-), encoded by CYP3A4.
- H+ + NADPH + O2 + cerivastatin -> H2O + NADP+ + cerivastatin-M23 in the endoplasmic reticulum. hydroxylation of cerivastatin to M23 in hepatocytes (EC 1.14.14.1), encoded by CYP2C8.
- 2 H+ + NADPH + O2 + SAH + cerivastatin-M23 -> H2O2 + NADP+ + SAM + cerivastatin-M24 in the endoplasmic reticulum. demethylation of cerivastatin-M23 to M24 in hepatocytes (EC 1.14.14.1, 1.14.13.-), encoded by CYP2C8.
- 2 H+ + NADPH + O2 + SAH + cerivastatin-M23 -> H2O2 + NADP+ + SAM + cerivastatin-M24 in the endoplasmic reticulum. demethylation of cerivastatin-M23 to M24 in hepatocytes (EC 1.14.14.1, 1.14.13.-), encoded by CYP3A4.
- UDP-glucuronate + cerivastatin-M23 -> H+ + UDP + cerivastatin-M23-glucuronide in the endoplasmic reticulum. glucuronidation of cerivastatin-M23 (EC 2.4.1.17), encoded by UGT1A1.
- H2O + cerivastatin-M23-glucuronide -> glucuronate + cerivastatin-M23 in the endoplasmic reticulum. beta-glucuronidase of cerivastatin-M23-glucuronide to M23 form (EC 3.2.1.31), encoded by GUSB.
- UDP-glucuronate + cerivastatin-M23 -> H+ + UDP + cerivastatin-M23-glucuronide in the endoplasmic reticulum. glucuronidation of cerivastatin-M23 (EC 2.4.1.17), encoded by UGT1A3.
- SAM + cerivastatin-M23-glucuronide -> glucuronate + H+ + SAH + cerivastatin-M31 in the endoplasmic reticulum. spontaneous conversion of glucuronide to cerivastatin-M31 in hepatocytes, no gene assigned.
- H+ + H2O + SAH + cerivastatin-M31 -> SAM + cerivastatin-M23 in the cytosol. de-lactonization of cerivastatin-M31 to cerivastatin-M23 in hepatocytes, no gene assigned.
- CoA + H2O + NAD+ + fluvastatin -> acetyl-CoA + H+ + H2O2 + NADH + deoxy-fluvastatin-dinor in the peroxisome. formation of deoxy-fluvastatin-dinor (EC 1.3.3.6, 4.2.1.17, 1.1.1.35, 2.3.1.16), encoded by ACAA1.
- CoA + H2O + NAD+ + fluvastatin -> acetyl-CoA + H+ + H2O2 + NADH + deoxy-fluvastatin-dinor in the peroxisome. formation of deoxy-fluvastatin-dinor (EC 1.3.3.6, 4.2.1.17, 1.1.1.35, 2.3.1.16), encoded by EHHADH.
- CoA + H2O + NAD+ + fluvastatin -> acetyl-CoA + H+ + H2O2 + NADH + deoxy-fluvastatin-dinor in the peroxisome. formation of deoxy-fluvastatin-dinor (EC 1.3.3.6, 4.2.1.17, 1.1.1.35, 2.3.1.16), encoded by HSD17B4.
- CoA + H2O + NAD+ + fluvastatin -> acetyl-CoA + H+ + H2O2 + NADH + deoxy-fluvastatin-dinor in the peroxisome. formation of deoxy-fluvastatin-dinor (EC 1.3.3.6, 4.2.1.17, 1.1.1.35, 2.3.1.16), encoded by ACOX1.
- NADP+ + Gliclazide -> H+ + NADPH + dehydro-gliclazide in the cytosol. dehydrogenation of gliclazide to dehydro-gliclazide in hepatocytes, no gene assigned.
- 6 H+ + NADPH + 5 SAH + pravastatin -> 2 H2O + NADP+ + 5 SAM + desacyl dehydro-pravastatin in the endoplasmic reticulum. oxidation of pravastatin to desacyl pravastatin in hepatocytes (EC 1.14.13.-), encoded by CYP3A4.
- 3 H+ + O2 + 3 SAH + Tacrolimus -> 3 SAM + 31-O-Desmethyl,19-Hydroxy,37, 39-Epoxy-tacrolimus in the endoplasmic reticulum. formation of epoxy derivative of tacrolimus in hepatocytes, no gene assigned.
- ATP + CoA + ibuprofen-R -> AMP + PPi + ibuprofen-CoA-R form in the cytosol. thioesterification of ibuprofen_R in hepatocytes (EC 6.2.1.3), encoded by ACSL1.
- ibuprofen-CoA-R form -> ibuprofen-CoA-S form in the cytosol. chiral conversion of R to S form of iburpofen in hepatocytes (EC 5.1.99.4), encoded by AMACR.
- ibuprofen-CoA-S form -> ibuprofen-CoA-R form in the cytosol. chiral conversion of R to S form of iburpofen in hepatocytes (reversible) (EC 5.1.99.4), encoded by AMACR.
- H2O + ibuprofen-CoA-S form -> CoA + H+ + ibuprofen-S in the cytosol. hydrolysis of ibuprofen-CoA in hepatocytes (EC 3.1.2.2, 3.1.2.27, 3.1.2.-), encoded by ACOT8.
- H2O + ibuprofen-CoA-S form -> CoA + H+ + ibuprofen-S in the cytosol. hydrolysis of ibuprofen-CoA in hepatocytes (EC 3.1.2.2, 3.1.2.27, 3.1.2.-), encoded by ACOT2.
- H2O + ibuprofen-CoA-S form -> CoA + H+ + ibuprofen-S in the cytosol. hydrolysis of ibuprofen-CoA in hepatocytes (EC 3.1.2.2, 3.1.2.27, 3.1.2.-), encoded by ACOT11.
- H2O + ibuprofen-CoA-S form -> CoA + H+ + ibuprofen-S in the cytosol. hydrolysis of ibuprofen-CoA in hepatocytes (EC 3.1.2.2, 3.1.2.27, 3.1.2.-), encoded by ACOT4.
- H+ + NADPH + O2 + ibuprofen-R -> H2O + NADP+ + 2-hydroxy-R-ibuprofen in the endoplasmic reticulum. oxidation of R-ibuprofen to 2-hydroxy-ibuprofen in heaptocytes (EC 1.14.13.-, 1.14.14.1), encoded by CYP2C9.
- H+ + NADPH + O2 + ibuprofen-R -> H2O + NADP+ + 2-hydroxy-R-ibuprofen in the endoplasmic reticulum. oxidation of R-ibuprofen to 2-hydroxy-ibuprofen in heaptocytes (EC 1.14.13.-, 1.14.14.1), encoded by CYP2C8.
- H+ + NADPH + O2 + ibuprofen-R -> H2O + NADP+ + 2-hydroxy-R-ibuprofen in the endoplasmic reticulum. oxidation of R-ibuprofen to 2-hydroxy-ibuprofen in heaptocytes (EC 1.14.13.-, 1.14.14.1), encoded by CYP3A4.
- H+ + NADPH + O2 + ibuprofen-R -> H2O + NADP+ + 2-hydroxy-R-ibuprofen in the endoplasmic reticulum. oxidation of R-ibuprofen to 2-hydroxy-ibuprofen in heaptocytes (EC 1.14.13.-, 1.14.14.1), encoded by CYP2C19.
- H+ + NADPH + O2 + ibuprofen-R -> H2O + NADP+ + 3-hydroxy R-ibuprofen in the endoplasmic reticulum. oxidation of R-ibuprofen to 3-hydroxy-ibuprofen in heaptocytes (EC 1.14.13.-, 1.14.14.1), encoded by CYP2C9.
- H+ + NADPH + O2 + ibuprofen-R -> H2O + NADP+ + 3-hydroxy R-ibuprofen in the endoplasmic reticulum. oxidation of R-ibuprofen to 3-hydroxy-ibuprofen in heaptocytes (EC 1.14.13.-, 1.14.14.1), encoded by CYP2C8.
- H+ + NADPH + O2 + ibuprofen-R -> H2O + NADP+ + 3-hydroxy R-ibuprofen in the endoplasmic reticulum. oxidation of R-ibuprofen to 3-hydroxy-ibuprofen in heaptocytes (EC 1.14.13.-, 1.14.14.1), encoded by CYP3A4.
- H+ + NADPH + O2 + ibuprofen-R -> H2O + NADP+ + 3-hydroxy R-ibuprofen in the endoplasmic reticulum. oxidation of R-ibuprofen to 3-hydroxy-ibuprofen in heaptocytes (EC 1.14.13.-, 1.14.14.1), encoded by CYP2C19.
- O2 + 3-hydroxy R-ibuprofen -> H+ + H2O + R-carboxy ibuprofen in the cytosol. oxidation of R-3-hydroxy ibuprofen to R-carboxy ibuprofen (EC 1.14.13.-), encoded by CYP2C9.
- H+ + NADPH + O2 + ibuprofen-S -> 1-hydroxy S-ibuprofen + H2O + NADP+ in the endoplasmic reticulum. oxidation of S-ibuprofen to 1-hydroxy ibuprofen (EC 1.14.13.-), encoded by CYP2C9.
- 1-hydroxy S-ibuprofen + UDP-glucuronate -> 1-hydroxy S-ibuprofen-glucuronide + UDP in the endoplasmic reticulum. glucuronidation of 1-hydroxy ibuprofen (EC 2.4.1.17), encoded by UGT2B7.
- 1-hydroxy S-ibuprofen + UDP-glucuronate -> 1-hydroxy S-ibuprofen-glucuronide + UDP in the endoplasmic reticulum. glucuronidation of 1-hydroxy ibuprofen (EC 2.4.1.17), encoded by UGT1A9.
- 1-hydroxy S-ibuprofen + UDP-glucuronate -> 1-hydroxy S-ibuprofen-glucuronide + UDP in the endoplasmic reticulum. glucuronidation of 1-hydroxy ibuprofen (EC 2.4.1.17), encoded by UGT1A3.
- H+ + NADPH + O2 + ibuprofen-S -> H2O + NADP+ + 2-hydroxy-S-ibuprofen in the endoplasmic reticulum. oxidation of S-ibuprofen to 2-hydroxy-ibuprofen in heaptocytes (EC 1.14.13.-, 1.14.14.1), encoded by CYP2C9.
- UDP-glucuronate + 2-hydroxy-S-ibuprofen -> UDP + 2-hydroxy S-ibuprofen-glucuronide in the endoplasmic reticulum. glucuronidation of S-2-hydroxy ibuprofen (EC 2.4.1.17), encoded by UGT2B7.
- UDP-glucuronate + 2-hydroxy-S-ibuprofen -> UDP + 2-hydroxy S-ibuprofen-glucuronide in the endoplasmic reticulum. glucuronidation of S-2-hydroxy ibuprofen (EC 2.4.1.17), encoded by UGT1A9.
- UDP-glucuronate + 2-hydroxy-S-ibuprofen -> UDP + 2-hydroxy S-ibuprofen-glucuronide in the endoplasmic reticulum. glucuronidation of S-2-hydroxy ibuprofen (EC 2.4.1.17), encoded by UGT1A3.
- H+ + NADPH + O2 + ibuprofen-S -> H2O + NADP+ + 2-hydroxy-S-ibuprofen in the endoplasmic reticulum. oxidation of S-ibuprofen to 2-hydroxy-ibuprofen in heaptocytes (EC 1.14.13.-, 1.14.14.1), encoded by CYP2C8.
- H+ + NADPH + O2 + ibuprofen-S -> H2O + NADP+ + 2-hydroxy-S-ibuprofen in the endoplasmic reticulum. oxidation of S-ibuprofen to 2-hydroxy-ibuprofen in heaptocytes (EC 1.14.13.-, 1.14.14.1), encoded by CYP3A4.
- H+ + NADPH + O2 + ibuprofen-S -> H2O + NADP+ + 2-hydroxy-S-ibuprofen in the endoplasmic reticulum. oxidation of S-ibuprofen to 2-hydroxy-ibuprofen in heaptocytes (EC 1.14.13.-, 1.14.14.1), encoded by CYP2C19.
- H+ + NADPH + O2 + ibuprofen-S -> H2O + NADP+ + 3-hydroxy S-ibuprofen in the endoplasmic reticulum. oxidation of S-ibuprofen to 3-hydroxy-ibuprofen in heaptocytes (EC 1.14.13.-, 1.14.14.1), encoded by CYP2C9.
- UDP-glucuronate + 3-hydroxy S-ibuprofen -> UDP + 3-hydroxy S-ibuprofen-glucuronide in the endoplasmic reticulum. glucuronidation of S-3-hydroxy ibuprofen (EC 2.4.1.17), encoded by UGT2B7.
- UDP-glucuronate + 3-hydroxy S-ibuprofen -> UDP + 3-hydroxy S-ibuprofen-glucuronide in the endoplasmic reticulum. glucuronidation of S-3-hydroxy ibuprofen (EC 2.4.1.17), encoded by UGT1A9.
- UDP-glucuronate + 3-hydroxy S-ibuprofen -> UDP + 3-hydroxy S-ibuprofen-glucuronide in the endoplasmic reticulum. glucuronidation of S-3-hydroxy ibuprofen (EC 2.4.1.17), encoded by UGT1A3.
- H+ + NADPH + O2 + ibuprofen-S -> H2O + NADP+ + 3-hydroxy S-ibuprofen in the endoplasmic reticulum. oxidation of S-ibuprofen to 3-hydroxy-ibuprofen in heaptocytes (EC 1.14.13.-, 1.14.14.1), encoded by CYP2C8.
- H+ + NADPH + O2 + ibuprofen-S -> H2O + NADP+ + 3-hydroxy S-ibuprofen in the endoplasmic reticulum. oxidation of S-ibuprofen to 3-hydroxy-ibuprofen in heaptocytes (EC 1.14.13.-, 1.14.14.1), encoded by CYP3A4.
- H+ + NADPH + O2 + ibuprofen-S -> H2O + NADP+ + 3-hydroxy S-ibuprofen in the endoplasmic reticulum. oxidation of S-ibuprofen to 3-hydroxy-ibuprofen in heaptocytes (EC 1.14.13.-, 1.14.14.1), encoded by CYP2C19.
- O2 + 3-hydroxy S-ibuprofen -> H+ + H2O + S-carboxy ibuprofen in the cytosol. oxidation of S-3-hydroxy ibuprofen to S-carboxy ibuprofen (EC 1.14.13.-), encoded by CYP2C9.
- O2 + Losartan -> H+ + H2O + Losartan-E3174/ losartan-M6 in the endoplasmic reticulum. oxidation of losartan to active metabolite EXP3174 (M6) in hepatocytes (EC 1.14.13.-), encoded by CYP2C9.
- UDP-glucuronate + Losartan-E3174/ losartan-M6 -> UDP + Losartan-M4 (glucuronide derivative) in the endoplasmic reticulum. glucuronidation of losartan-M6 to losartan-M4 in hepatocytes, no gene assigned.
- O2 + Losartan -> H+ + H2O + Losartan-E3174/ losartan-M6 in the endoplasmic reticulum. oxidation of losartan to active metabolite EXP3174 (M6) in hepatocytes (EC 1.14.13.-), encoded by CYP3A4.
- H+ + NADPH + O2 + Losartan -> H2O + NADP+ + Losartan-M1 in the endoplasmic reticulum. oxidation of losartan to Losartan-M1 in hepatocytes (EC 1.14.13.-), encoded by CYP2C9.
- H+ + NADPH + O2 + Losartan -> H2O + NADP+ + Losartan-M1 in the endoplasmic reticulum. oxidation of losartan to Losartan-M1 in hepatocytes (EC 1.14.13.-), encoded by CYP3A4.
- H+ + NADPH + O2 + Losartan -> H2O + NADP+ + Losartan-M2 in the endoplasmic reticulum. oxidation of losartan to Losartan-M2 in hepatocytes (EC 1.14.13.-), encoded by CYP2C9.
- H+ + NADPH + O2 + Losartan -> H2O + NADP+ + Losartan-M2 in the endoplasmic reticulum. oxidation of losartan to Losartan-M2 in hepatocytes (EC 1.14.13.-), encoded by CYP3A4.
- H+ + NADPH + O2 + Losartan -> H2O + NADP+ + Losartan-M5 in the endoplasmic reticulum. oxidation of losartan to Losartan-M5 in hepatocytes (EC 1.14.13.-), encoded by CYP2C9.
- H+ + NADPH + O2 + Losartan -> H2O + NADP+ + Losartan-M5 in the endoplasmic reticulum. oxidation of losartan to Losartan-M5 in hepatocytes (EC 1.14.13.-), encoded by CYP3A4.
- H+ + NADPH + O2 + lovastatin-hydroxyacid form -> H2O + NADP+ + 6'-beta-hydroxy-lovastatin-acid form in the endoplasmic reticulum. hydroxylation of lovastatin-hydroxyacid form to 6-beta-hydroxy-lovastatin-acid form (EC 1.14.13.-, 1.14.14.1), encoded by CYP3A5.
- H+ + NADPH + O2 + lovastatin-hydroxyacid form -> H2O + NADP+ + 6'-beta-hydroxy-lovastatin-acid form in the endoplasmic reticulum. hydroxylation of lovastatin-hydroxyacid form to 6-beta-hydroxy-lovastatin-acid form (EC 1.14.13.-, 1.14.14.1), encoded by CYP2C8.
- H+ + NADPH + O2 + lovastatin-hydroxyacid form -> H2O + NADP+ + 6'-beta-hydroxy-lovastatin-acid form in the endoplasmic reticulum. hydroxylation of lovastatin-hydroxyacid form to 6-beta-hydroxy-lovastatin-acid form (EC 1.14.13.-, 1.14.14.1), encoded by CYP3A4.
- H+ + NADPH + O2 + lovastatin-hydroxyacid form -> 2 H2O + NADP+ + 6'-exomethylene-lovastatin-acid form in the endoplasmic reticulum. hydroxylation of lovastatin-hydroxyacid form to 6-beta-hydroxy-lovastatin-acid form (EC 1.14.13.-, 1.14.14.1), encoded by CYP3A5.
- H+ + NADPH + O2 + lovastatin-hydroxyacid form -> 2 H2O + NADP+ + 6'-exomethylene-lovastatin-acid form in the endoplasmic reticulum. hydroxylation of lovastatin-hydroxyacid form to 6-beta-hydroxy-lovastatin-acid form (EC 1.14.13.-, 1.14.14.1), encoded by CYP2C8.
- H+ + NADPH + O2 + lovastatin-hydroxyacid form -> 2 H2O + NADP+ + 6'-exomethylene-lovastatin-acid form in the endoplasmic reticulum. hydroxylation of lovastatin-hydroxyacid form to 6-beta-hydroxy-lovastatin-acid form (EC 1.14.13.-, 1.14.14.1), encoded by CYP3A4.
- H+ + NADPH + O2 + lovastatin lactone form -> H2O + NADP+ + 3''-hydroxy-lovastatin lactone form in the endoplasmic reticulum. oxidation of lovastatin to 3-hydroxy-lovastatin in hepatocytes (EC 1.14.13.-, 1.14.14.1), encoded by CYP3A5.
- H+ + NADPH + O2 + lovastatin lactone form -> H2O + NADP+ + 3''-hydroxy-lovastatin lactone form in the endoplasmic reticulum. oxidation of lovastatin to 3-hydroxy-lovastatin in hepatocytes (EC 1.14.13.-, 1.14.14.1), encoded by CYP2C8.
- H+ + NADPH + O2 + lovastatin lactone form -> H2O + NADP+ + 3''-hydroxy-lovastatin lactone form in the endoplasmic reticulum. oxidation of lovastatin to 3-hydroxy-lovastatin in hepatocytes (EC 1.14.13.-, 1.14.14.1), encoded by CYP3A4.
- H+ + NADPH + O2 + lovastatin lactone form -> H2O + NADP+ + 6'-beta-hydroxy-lovastatin lactone form in the endoplasmic reticulum. oxidation of lovastatin to 6-beta-hydroxy-lovastatin in hepatocytes (EC 1.14.13.-, 1.14.14.1), encoded by CYP3A5.
- H+ + NADPH + O2 + lovastatin lactone form -> H2O + NADP+ + 6'-beta-hydroxy-lovastatin lactone form in the endoplasmic reticulum. oxidation of lovastatin to 6-beta-hydroxy-lovastatin in hepatocytes (EC 1.14.13.-, 1.14.14.1), encoded by CYP2C8.
- H+ + NADPH + O2 + lovastatin lactone form -> H2O + NADP+ + 6'-beta-hydroxy-lovastatin lactone form in the endoplasmic reticulum. oxidation of lovastatin to 6-beta-hydroxy-lovastatin in hepatocytes (EC 1.14.13.-, 1.14.14.1), encoded by CYP3A4.
- H+ + NADPH + O2 + lovastatin lactone form -> 2 H2O + NADP+ + 6'-exomethylene-lovastatin lactone form in the endoplasmic reticulum. oxidation of lovastatin to 6-exomethylene-lovastatin in hepatocytes (EC 1.14.13.-, 1.14.14.1), encoded by CYP3A5.
- H+ + NADPH + O2 + lovastatin lactone form -> 2 H2O + NADP+ + 6'-exomethylene-lovastatin lactone form in the endoplasmic reticulum. oxidation of lovastatin to 6-exomethylene-lovastatin in hepatocytes (EC 1.14.13.-, 1.14.14.1), encoded by CYP2C8.
- H+ + NADPH + O2 + lovastatin lactone form -> 2 H2O + NADP+ + 6'-exomethylene-lovastatin lactone form in the endoplasmic reticulum. oxidation of lovastatin to 6-exomethylene-lovastatin in hepatocytes (EC 1.14.13.-, 1.14.14.1), encoded by CYP3A4.
- H+ + NADPH + O2 + Gliclazide -> H2O + NADP+ + Methyl-hydroxy-gliclazide in the endoplasmic reticulum. oxidation of gliclazide to methyl-hydroxy-gliclazide in hepatocytes (EC 1.14.13.-, 1.14.14.1), encoded by CYP2C18.
- O2 + Methyl-hydroxy-gliclazide -> H+ + H2O + carboxy-gliclazide in the endoplasmic reticulum. oxidation of methyl-hydroxy-gliclazide to carboxy-gliclazide in hepatocytes, no gene assigned.
- H+ + NADPH + O2 + Gliclazide -> H2O + NADP+ + Methyl-hydroxy-gliclazide in the endoplasmic reticulum. oxidation of gliclazide to methyl-hydroxy-gliclazide in hepatocytes (EC 1.14.13.-, 1.14.14.1), encoded by CYP2C9.
- H+ + NADPH + O2 + Gliclazide -> H2O + NADP+ + Methyl-hydroxy-gliclazide in the endoplasmic reticulum. oxidation of gliclazide to methyl-hydroxy-gliclazide in hepatocytes (EC 1.14.13.-, 1.14.14.1), encoded by CYP2C19.
- SAH + Nitropyridine metabolite of nifedipine -> SAM + acid metabolite of nifedipine in the endoplasmic reticulum. demethylation of nitropyridine metabolite of nifedipine in hepatocytes, no gene assigned.
- H+ + NADPH + O2 + acid metabolite of nifedipine -> H2O + NADP+ + hydroxy metabolite of nifedipine in the endoplasmic reticulum. oxidation of acid metabolite of nifedipine in hepatocytes (EC 1.14.13.-, 1.14.14.1), encoded by CYP3A5.
- H+ + NADPH + O2 + acid metabolite of nifedipine -> H2O + NADP+ + hydroxy metabolite of nifedipine in the endoplasmic reticulum. oxidation of acid metabolite of nifedipine in hepatocytes (EC 1.14.13.-, 1.14.14.1), encoded by CYP3A4.
- NADP+ + nifedipine -> H+ + NADPH + Nitropyridine metabolite of nifedipine in the cytosol. oxidation of nifepine to nitropyridine metabolite in hepatocytes, no gene assigned.
- 4 CoA + 2 H2O + 4 NAD+ + NADPH + 2 O2 + fluvastatin-CoA form -> 4 acetyl-CoA + 3 H+ + 2 H2O2 + 4 NADH + NADP+ + des-isoproylpropionic-acid-fluvastatin-CoA in the peroxisome. beta oxidation (4 cycles) & CYP oxidation of fluvastatin-CoA to des-isoproylpropionic-acid-fluvastatin-CoA in hepatocytes (EC 1.3.3.6, 4.2.1.17, 1.1.1.35, 2.3.1.16, 1.14.13.-), encoded by ACAA1.
- 4 CoA + 2 H2O + 4 NAD+ + NADPH + 2 O2 + fluvastatin-CoA form -> 4 acetyl-CoA + 3 H+ + 2 H2O2 + 4 NADH + NADP+ + des-isoproylpropionic-acid-fluvastatin-CoA in the peroxisome. beta oxidation (4 cycles) & CYP oxidation of fluvastatin-CoA to des-isoproylpropionic-acid-fluvastatin-CoA in hepatocytes (EC 1.3.3.6, 4.2.1.17, 1.1.1.35, 2.3.1.16, 1.14.13.-), encoded by EHHADH.
- 4 CoA + 2 H2O + 4 NAD+ + NADPH + 2 O2 + fluvastatin-CoA form -> 4 acetyl-CoA + 3 H+ + 2 H2O2 + 4 NADH + NADP+ + des-isoproylpropionic-acid-fluvastatin-CoA in the peroxisome. beta oxidation (4 cycles) & CYP oxidation of fluvastatin-CoA to des-isoproylpropionic-acid-fluvastatin-CoA in hepatocytes (EC 1.3.3.6, 4.2.1.17, 1.1.1.35, 2.3.1.16, 1.14.13.-), encoded by HSD17B4.
- 4 CoA + 2 H2O + 4 NAD+ + NADPH + 2 O2 + fluvastatin-CoA form -> 4 acetyl-CoA + 3 H+ + 2 H2O2 + 4 NADH + NADP+ + des-isoproylpropionic-acid-fluvastatin-CoA in the peroxisome. beta oxidation (4 cycles) & CYP oxidation of fluvastatin-CoA to des-isoproylpropionic-acid-fluvastatin-CoA in hepatocytes (EC 1.3.3.6, 4.2.1.17, 1.1.1.35, 2.3.1.16, 1.14.13.-), encoded by CYP2C9.
- 4 CoA + 2 H2O + 4 NAD+ + NADPH + 2 O2 + fluvastatin-CoA form -> 4 acetyl-CoA + 3 H+ + 2 H2O2 + 4 NADH + NADP+ + des-isoproylpropionic-acid-fluvastatin-CoA in the peroxisome. beta oxidation (4 cycles) & CYP oxidation of fluvastatin-CoA to des-isoproylpropionic-acid-fluvastatin-CoA in hepatocytes (EC 1.3.3.6, 4.2.1.17, 1.1.1.35, 2.3.1.16, 1.14.13.-), encoded by ACOX1.
- H2O + 2 SAM + des-isoproylpropionic-acid-fluvastatin-CoA -> CoA + 2 H+ + 2 SAH + des-isoproylpropionic-acid-fluvastatin in the cytosol. thioesterase/ hydrolase for release of des-isoproylpropionic-acid-fluvastatin in hepatocytes, no gene assigned.
- 2 H2O + rosuvastatin-5S-lactone -> 2 H+ + rosuvastatin in the cytosol. conversion of lactone to open acid form of rosuvastatin (EC 3.1.1.81), encoded by PON3.
- fluvastatin -> threo-isomer of fluvastain in the cytosol. threo isomer formation of fluvastatin, no gene assigned.
- H+ + NADPH + O2 + Torasemide -> H2O + NADP+ + Torasemide-M1 in the endoplasmic reticulum. tolyl methylhydroxylation of torasemide in hepatocytes (EC 1.14.13.-), encoded by CYP2C9.
- O2 + Torasemide-M1 -> H+ + H2O + Torasemide-M5 in the endoplasmic reticulum. oxidation of torasemide-M1 to M5 in hepatocytes (EC 1.14.13.-), encoded by CYP2C9.
- H+ + NADPH + O2 + Torasemide -> H2O + NADP+ + Torasemide-M3 in the endoplasmic reticulum. hydroxylation of torasemide to torasemide-M3 in hepatocytes, no gene assigned.
- 2 H+ + 2 NADPH + 2 O2 + pravastatin -> H2O2 + 2 NADP+ + triol metabolite of pravastatin in the endoplasmic reticulum. formation of triol metabolite of pravastatin in hepatocytes (EC 1.14.13.-), encoded by CYP3A4.
- H+ + NADPH + O2 + triol metabolite of pravastatin -> 2 H2O + NADP+ + 3-keto-5,6,-dihydroxy-pravastatin in the endoplasmic reticulum. oxidation of triol metabolite to 3-keto-5,6,-dihydroxy-pravastatin in hepatocytes (EC 1.14.13.-), encoded by CYP3A4.
- ATP + CoA + 3'-S-hydroxy-pravastatin -> AMP + PPi + 3'-S-hydroxy-pravastatin-CoA in the cytosol. 3HPVSCOAhc, no gene assigned.
- H2O + 3'-S-hydroxy-pravastatin-tetranor-CoA -> CoA + H+ + 3'-S-hydroxy-pravastatin-tetranor in the cytosol. 3HPVSTEThc, no gene assigned.
- acetaminophen-glutathione-conjugate -> glutamate + glycine + cysteine-conjugate-acetaminophen in the endoplasmic reticulum. ACMPGLUTTRsc, no gene assigned.
- ATP + CoA + fluvastatin -> AMP + PPi + fluvastatin-CoA form in the cytosol. FVSCOAhc, no gene assigned.
- H+ + NADPH + O2 + acetaminophen/paracetamol -> 2 H2O + NADP+ + NAPQI in the endoplasmic reticulum. NAPQIhr, no gene assigned.
- 5 H+ + 6 NADPH + O2 + PAPS + SAM + NAPQI -> 5 H2O + 6 NADP+ + PAP + SAH + thiomethyl-conjugate-acetaminophen in the endoplasmic reticulum. TMACMPhr, no gene assigned.
- UDP-glucuronate + thiomethyl-conjugate-acetaminophen -> H+ + UDP + glucuronide-thiomethyl-acetaminophen conjugate in the endoplasmic reticulum. glucuronidation of thiomethyl-acetaminophen conjugate in hepatocytes, no gene assigned.
- H+ + NADPH + O2 + thiomethyl-conjugate-acetaminophen -> H2O + NADP+ + thiomethyl-sulphoxide-conjugate-acetaminophen in the endoplasmic reticulum. formation of thiomethyl-sulphoxide-conjugate of acetaminophen in hepatocytes, no gene assigned.
- UDP-glucuronate + thiomethyl-sulphoxide-conjugate-acetaminophen -> H+ + UDP + thiomethyl-sulphoxide-acetaminophen-glucuronide in the endoplasmic reticulum. glucuronidation of thiomethyl-sulphoxide-conjugate of acetaminophen in hepatocytes, no gene assigned.
- 2(S)-pristanal + H2O + NAD+ -> 2 H+ + NADH + pristanic acid in the cytosol. MAR20052, encoded by ALDH3A2.
- 2 H2O2 -> 2 H2O + O2 in the peroxisome. MAR20066 (EC 1.11.1.6, 1.11.1.21), encoded by CAT.
- prot_pool -> prot_O60762 in the cytosol. usage_prot_O60762, no gene assigned.
- prot_pool -> prot_Q9BTY2 in the cytosol. usage_prot_Q9BTY2, no gene assigned.
- prot_pool -> prot_P48506 in the cytosol. usage_prot_P48506, no gene assigned.
- prot_pool -> prot_Q16850 in the cytosol. usage_prot_Q16850, no gene assigned.
- prot_pool -> prot_P28838 in the cytosol. usage_prot_P28838, no gene assigned.
- prot_pool -> prot_O14792 in the cytosol. usage_prot_O14792, no gene assigned.
- prot_pool -> prot_P19801 in the cytosol. usage_prot_P19801, no gene assigned.
- prot_pool -> prot_Q9NR63 in the cytosol. usage_prot_Q9NR63, no gene assigned.
- prot_pool -> prot_Q9Y216 in the cytosol. usage_prot_Q9Y216, no gene assigned.
- prot_pool -> prot_P52569 in the cytosol. usage_prot_P52569, no gene assigned.
- prot_pool -> prot_P54819 in the cytosol. usage_prot_P54819, no gene assigned.
- prot_pool -> prot_P28907 in the cytosol. usage_prot_P28907, no gene assigned.
- prot_pool -> prot_O14561 in the cytosol. usage_prot_O14561, no gene assigned.
- prot_pool -> prot_Q16654 in the cytosol. usage_prot_Q16654, no gene assigned.
- prot_pool -> prot_Q86VW1 in the cytosol. usage_prot_Q86VW1, no gene assigned.
- prot_pool -> prot_Q9UJS0 in the cytosol. usage_prot_Q9UJS0, no gene assigned.
- prot_pool -> prot_P02730 in the cytosol. usage_prot_P02730, no gene assigned.
- prot_pool -> prot_P05141 in the cytosol. usage_prot_P05141, no gene assigned.
- prot_pool -> prot_P52435 in the cytosol. usage_prot_P52435, no gene assigned.
- prot_pool -> prot_Q53FZ2 in the cytosol. usage_prot_Q53FZ2, no gene assigned.
- prot_pool -> prot_P05164 in the cytosol. usage_prot_P05164, no gene assigned.
- prot_pool -> prot_P27169 in the cytosol. usage_prot_P27169, no gene assigned.
- prot_pool -> prot_Q9UKG9 in the cytosol. usage_prot_Q9UKG9, no gene assigned.
- prot_pool -> prot_P21439 in the cytosol. usage_prot_P21439, no gene assigned.
- prot_pool -> prot_Q15119 in the cytosol. usage_prot_Q15119, no gene assigned.
- prot_pool -> prot_Q53H12 in the cytosol. usage_prot_Q53H12, no gene assigned.
- prot_pool -> prot_P43353 in the cytosol. usage_prot_P43353, no gene assigned.
- prot_pool -> prot_O75223 in the cytosol. usage_prot_O75223, no gene assigned.
- prot_pool -> prot_Q12887 in the cytosol. usage_prot_Q12887, no gene assigned.
- prot_pool -> prot_P51689 in the cytosol. usage_prot_P51689, no gene assigned.
- prot_pool -> prot_P41247 in the cytosol. usage_prot_P41247, no gene assigned.
- prot_pool -> prot_O95045 in the cytosol. usage_prot_O95045, no gene assigned.
- prot_pool -> prot_P43034 in the cytosol. usage_prot_P43034, no gene assigned.
- prot_pool -> prot_P35228 in the cytosol. usage_prot_P35228, no gene assigned.
- prot_pool -> prot_Q13183 in the cytosol. usage_prot_Q13183, no gene assigned.
- prot_pool -> prot_P51854 in the cytosol. usage_prot_P51854, no gene assigned.
- prot_pool -> prot_Q9BRB3 in the cytosol. usage_prot_Q9BRB3, no gene assigned.
- prot_pool -> prot_O95544 in the cytosol. usage_prot_O95544, no gene assigned.
- prot_pool -> prot_Q9UDR5 in the cytosol. usage_prot_Q9UDR5, no gene assigned.
- prot_pool -> prot_P10620 in the cytosol. usage_prot_P10620, no gene assigned.
- prot_pool -> prot_Q11201 in the cytosol. usage_prot_Q11201, no gene assigned.